A KEGG organism pathway
Organism: 'Prunus avium' virescence phytoplasma (Prokaryotes > Bacteria > Mycoplasmatota > Phytoplasma)
Projected from a reference pathway through KEGG orthologs, so not all of it need apply to this organism.
Only part of this genome's gene assignments is listed here.

Reactions:
  Phosphoenolpyruvate => Pyruvate. ATP + Pyruvate <=> ADP + Phosphoenolpyruvate (R00200, EC 2.7.1.40). Catalysed by pyruvate kinase: pyk (JNO41_01475).
  Glycine => Ammonia. Glycine + Tetrahydrofolate + NAD+ <=> 5,10-Methylenetetrahydrofolate + Ammonia + CO2 + NADH + H+ (R01221, EC 1.4.1.27). Catalysed by dihydrolipoyl dehydrogenase: lpdA (JNO41_02245).
  Acetyl phosphate <=> Acetyl-CoA. Acetyl-CoA + Orthophosphate <=> CoA + Acetyl phosphate (R00230, EC 2.3.1.8). Catalysed by putative phosphotransacetylase: pduL (JNO41_00600).
  Dihydrolipoylprotein => Lipoylprotein. Dihydrolipoylprotein + NAD+ <=> Lipoylprotein + NADH + H+ (R03815, EC 1.8.1.4). Catalysed by dihydrolipoyl dehydrogenase: lpdA.
  Pyruvate => Acetyl-CoA. Pyruvate + CoA + NAD+ <=> Acetyl-CoA + CO2 + NADH + H+ (R00209, EC 1.2.1.104). Catalysed by dihydrolipoyl dehydrogenase: lpdA.
  2-Oxoglutarate => Succinyl-CoA. 2-Oxoglutarate + CoA + NAD+ <=> Succinyl-CoA + CO2 + NADH + H+ (R08549, EC 1.2.1.105). Catalysed by dihydrolipoyl dehydrogenase: lpdA.

Name of this pathway: Carbon metabolism - 'Prunus avium' virescence phytoplasma
KEGG pathway pavv01200
Class: Pathway map

Carbon metabolism is the most basic aspect of life. This map presents an overall view of central carbon metabolism, where the number of carbons is shown for each compound denoted by a circle, excluding a cofactor (CoA, CoM, THF, or THMPT) that is replaced by an asterisk. The map contains carbon utilization pathways of glycolysis (map00010), pentose phosphate pathway (map00030), and citrate cycle (map00020), and six known carbon fixation pathways (map00710 and map00720) as well as some pathways of methane metabolism (map00680). The six carbon fixation pathways are: (1) reductive pentose phosphate cycle (Calvin cycle) in plants and cyanobacteria that perform oxygenic photosynthesis, (2) reductive citrate cycle in photosynthetic green sulfur bacteria and some chemolithoautotrophs, (3) 3-hydroxypropionate bi-cycle in photosynthetic green nonsulfur bacteria, two variants of 4-hydroxybutyrate pathways in Crenarchaeota called (4) hydroxypropionate-hydroxybutyrate cycle and (5) dicarboxylate-hydroxybutyrate cycle, and (6) reductive acetyl-CoA pathway in methanogenic bacteria.
